Cardiolipin Biosynthesis CL(12:0/a-15:0/19:0/i-22:0) (SMP0192175)

Organism: Homo sapiens
Category: Metabolite Pathway / Metabolic

Description:
Cardiolipin (CL) is an important component of the inner mitochondrial membrane where it constitutes about 20% of the total lipid composition. It is essential for the optimal function of numerous enzymes that are involved in mitochondrial energy metabolism (Wikipedia). Cardiolipin biosynthesis occurs mainly in the mitochondria, but there also exists an alternative synthesis route for CDP-diacylglycerol that takes place in the endoplasmic reticulum. This second route may supplement this pathway. All membrane-localized enzymes are coloured dark green in the image. First, dihydroxyacetone phosphate (or glycerone phosphate) from glycolysis is used by the cytosolic enzyme glycerol-3-phosphate dehydrogenase [NAD(+)] to synthesize sn-glycerol 3-phosphate. Second, the mitochondrial outer membrane enzyme glycerol-3-phosphate acyltransferase esterifies an acyl-group to the sn-1 position of sn-glycerol 3-phosphate to form 1-acyl-sn-glycerol 3-phosphate (lysophosphatidic acid or LPA). Third, the enzyme 1-acyl-sn-glycerol-3-phosphate acyltransferase converts LPA into phosphatidic acid (PA or 1,2-diacyl-sn-glycerol 3-phosphate) by esterifying an acyl-group to the sn-2 position of the glycerol backbone. PA is then transferred to the inner mitochondrial membrane to continue cardiolipin synthesis. Fourth, magnesium-dependent phosphatidate cytidylyltransferase catalyzes the conversion of PA into CDP-diacylglycerol. Fifth, CDP-diacylglycerol--glycerol-3-phosphate 3-phosphatidyltransferase synthesizes phosphatidylglycerophosphate (PGP). Sixth, phosphatidylglycerophosphatase and protein-tyrosine phosphatase dephosphorylates PGP to form phosphatidylglycerol (PG). Last, cardiolipin synthase catalyzes the synthesis of cardiolipin by transferring a phosphatidyl group from a second CDP-diacylglycerol to PG. It requires a divalent metal cation cofactor.

References:
PMID 16678169, PMID 21173190, PMID 22409430, PMID 16460752, PMID 24549054, PMID 7772607, PMID 14702039, PMID 17974005